One subsystem of E_rectale_ATCC33656 (cumbof/muODE), a genome-scale metabolic model of an organism or community that the file does not name: 21 reactions and 2 genes.

1. Succinyl-CoA:acetyl-CoA C-acyltransferase, EC 2.3.1.16, 2.3.1.9
   CoA + 3-Oxoadipyl-CoA → Acetyl-CoA + Succinyl-CoA  (cytosol)
   Genes: NC_012781_1_636

2. Acetyl-CoA:acetyl-CoA C-acetyltransferase, EC 2.3.1.16, 2.3.1.9
   2 Acetyl-CoA ⇌ CoA + Acetoacetyl-CoA  (cytosol)
   Genes: NC_012781_1_636

3. (S)-3-Hydroxybutanoyl-CoA:NADP+ oxidoreductase, EC 1.1.1.157
   2 H+ + NADPH + Acetoacetyl-CoA → NADP + 3-Hydroxybutanoyl-CoA  (cytosol)
   Genes: NC_012781_1_637

4. acetyl-CoA:propanoyl-CoA 2-C-acetyltransferase, EC 2.3.1.16, 2.3.1.9
   Acetyl-CoA + Propionyl-CoA ⇌ CoA + 2-Methylacetoacetyl-CoA  (cytosol)
   Genes: NC_012781_1_636

5. butanoyl-CoA:acetyl-CoA C-butanoyltransferase, EC 2.3.1.16, 2.3.1.9
   Acetyl-CoA + Butyryl-CoA ⇌ CoA + 3-Oxohexanoyl-CoA  (cytosol)
   Genes: NC_012781_1_636

6. Octanoyl-CoA:acetyl-CoA C-acyltransferase, EC 2.3.1.16, 2.3.1.9
   Acetyl-CoA + Octanoyl-CoA ⇌ CoA + 3-Oxodecanoyl-CoA  (cytosol)
   Genes: NC_012781_1_636

7. myristoyl-CoA:acetylCoA C-myristoyltransferase, EC 2.3.1.16, 2.3.1.9
   Acetyl-CoA + Myristoyl-CoA ⇌ CoA + 3-Oxopalmitoyl-CoA  (cytosol)
   Genes: NC_012781_1_636

8. Decanoyl-CoA:acetyl-CoA C-acyltransferase, EC 2.3.1.16, 2.3.1.9
   Acetyl-CoA + Decanoyl-CoA ⇌ CoA + 3-Oxododecanoyl-CoA  (cytosol)
   Genes: NC_012781_1_636

9. Hexanoyl-CoA:acetyl-CoA C-acyltransferase, EC 2.3.1.16, 2.3.1.9
   Acetyl-CoA + Hexanoyl-CoA ⇌ CoA + 3-Oxooctanoyl-CoA  (cytosol)
   Genes: NC_012781_1_636

10. rxn03796, EC 2.3.1.16, 2.3.1.9
   CoA + Benzoyl acetyl-CoA ⇌ H+ + Acetyl-CoA + Benzoyl-CoA  (cytosol)
   Genes: NC_012781_1_636

11. Acyl-CoA:acetyl-CoA C-acyltransferase, EC 2.3.1.16, 2.3.1.9
   Acetyl-CoA + Acyl-CoA ⇌ CoA + 3-Oxoacyl-CoA  (cytosol)
   Genes: NC_012781_1_636

12. Lauroyl-CoA:acetyl-CoA C-acyltransferase, EC 2.3.1.16, 2.3.1.9
   Acetyl-CoA + Lauroyl-CoA ⇌ CoA + 3-Oxotetradecanoyl-CoA  (cytosol)
   Genes: NC_012781_1_636

13. rxn07681, EC 2.3.1.16, 2.3.1.9
   Acetyl-CoA + OPC6-CoA ⇌ CoA + 3-Oxo-OPC8-CoA  (cytosol)
   Genes: NC_012781_1_636

14. rxn07685, EC 2.3.1.16, 2.3.1.9
   Acetyl-CoA + OPC4-CoA ⇌ CoA + 3-Oxo-OPC6-CoA  (cytosol)
   Genes: NC_012781_1_636

15. rxn07689, EC 2.3.1.16, 2.3.1.9
   Acetyl-CoA + (+)-7-Isojasmonic acid CoA ⇌ CoA + 3-Oxo-OPC4-CoA  (cytosol)
   Genes: NC_012781_1_636

16. rxn07727, EC 2.3.1.16, 2.3.1.9
   Acetyl-CoA + (4Z,7Z,10Z,13Z,16Z,19Z)-Docosahexaenoyl-CoA ⇌ CoA + (6Z,9Z,12Z,15Z,18Z,21Z)-3-Oxotetracosahexa-6,9,12,15,18,21-enoyl-CoA  (cytosol)
   Genes: NC_012781_1_636

17. rxn07743, EC 2.3.1.16, 2.3.1.9
   Acetyl-CoA + (4Z,7Z,10Z,13Z,16Z)-Docosapentaenoyl-CoA ⇌ CoA + (6Z,9Z,12Z,15Z,18Z)-3-Oxotetracosapenta-6,9,12,15,18-enoyl-CoA  (cytosol)
   Genes: NC_012781_1_636

18. 7-methyl-3-oxo-6-octenoyl-CoA:acetyl-CoA C-acyltransferase, EC 2.3.1.16, 2.3.1.9
   CoA + 7-Methyl-3-oxo-6-octenoyl-CoA ⇌ Acetyl-CoA + 5-Methylhex-4-enoyl-CoA  (cytosol)
   Genes: NC_012781_1_636

19. 3-methylcrotonyl-CoA:acetyl-CoA C-acyltransferase, EC 2.3.1.16, 2.3.1.9
   CoA + 5-Methyl-3-oxo-4-hexenoyl-CoA ⇌ H+ + Acetyl-CoA + Dimethylacryloyl-CoA  (cytosol)
   Genes: NC_012781_1_636

20. acetyl-CoA C-acyltransferase, putative / 3-ketoacyl-CoA thiolase, putative, EC 2.3.1.16, 2.3.1.9
   CoA + 3alpha,7alpha-Dihydroxy-5beta-24-oxocholestanoyl-CoA → Propionyl-CoA + Chenodeoxyglycocholoyl-CoA  (cytosol)
   Genes: NC_012781_1_636

21. 3-ketoacyl-CoA thiolase, EC 2.3.1.16, 2.3.1.9
   CoA + 3-Oxostearoyl-CoA → H+ + Acetyl-CoA + Palmitoyl-CoA  (cytosol)
   Genes: NC_012781_1_636

Genes: NC_012781_1_636, NC_012781_1_637

Subsystem: polyhydroxybutanoate biosynthesis